887712.6 (emmamglass/PATHGENN), a genome-scale metabolic model of Chlamydia trachomatis L2c: subsystems with one or two reactions
The model file names no subsystems; reactions are grouped by the subsystem or pathway that their identifiers have in BiGG, VMH, KEGG or MetaCyc, so a group may be only a fragment of its pathway.
Gene identifiers with a prefix, such as cto:CTL2C_83, appear to be sequence matches in KEGG and can belong to other species.

Glyoxylate and dicarboxylate metabolism
- H2O + 10-Formyltetrahydrofolate <-> Formate + H+ + Tetrahydrofolate in the cytosol. 10-Formyltetrahydrofolate amidohydrolase (EC 3.5.1.10), no gene assigned.
- Glycine + Tetrahydrofolate + NAD <-> CO2 + NH3 + 5-10-Methylenetetrahydrofolate + NADH in the cytosol. Aminomethyltransferase (EC 1.4.4.2, 1.8.1.4, 2.1.2.10), encoded by cto:CTL2C_83 or ctrp:L11322_00585.

superpathway of (Kdo)2-lipid A biosynthesis
- D-Ribulose5-phosphate <-> D-Arabinose5-phosphate in the cytosol. D-Arabinose-5-Phosphate Aldose-Ketose-Isomerase (EC 5.3.1.13), encoded by ctb:CTL0656.

Limonene and pinene degradation
- Perillyl alcohol + NAD <-> Perillaldehyde + NADH + H+ in the cytosol. Perillyl-alcohol:NAD+ oxidoreductase (EC 1.1.1.144), encoded by ag:AAC25032.

C5-Branched dibasic acid metabolism
- Itaconate + ATP + CoA <-> Itaconyl-CoA + ADP + Phosphate in the cytosol. Itaconate--CoA ligase (ADP-forming) (EC 6.2.1.5), encoded by cty:CTR_8291 or ctrp:L11322_00874.

Ether lipid metabolism
- Plasmenylethanolamine + H2O <-> Aminoethanol + 2-Acyl-1-(1-alkenyl)-sn-glycero-3-phosphate + H+ in the cytosol. R07385 (EC 3.1.4.4), encoded by cto:CTL2C_398 or ctrr:L225667R_00158.

Phenylpropanoid biosynthesis
- 4-Coumarate + H+ -> 4-Vinylphenol + CO2 in the cytosol. phenylacrylic acid decarboxylase (EC 4.1.1.-), encoded by cta:CTA_0240.
- Caffeate + H+ -> 3,4-Dihydroxystyrene + CO2 in the cytosol. rxn02415 (EC 4.1.1.-), encoded by cta:CTA_0240.

Benzoate degradation
- 3-Hydroxypimelyl-CoA + NAD <-> 3-Ketopimelyl-CoA + NADH + H+ in the cytosol. 3-hydroxypimeloyl-CoA:NAD+ oxidoreductase (EC 1.1.1.259), encoded by cpau:EHF44_27625.

Fatty Acid Degradation
- (S)-3-Hydroxybutyryl-CoA + NAD <-> Acetoacetyl-CoA + NADH + H+ in the cytosol. Long-Chain-3-Hydroxyacyl-Coa Dehydrogenase (EC 1.1.1.211, 1.1.1.35), encoded by cpau:EHF44_27625.
- Higher fatty acid + ATP + ACP <-> PPi + AMP + H+ + Acyl-[acyl-carrier protein] in the cytosol. Long-chain-fatty-acid:[acyl-carrier-protein] ligase (AMP-forming) (EC 6.2.1.20), encoded by ney:NCS13_1_1792 or ctrp:L11322_00825.

Histidine metabolism
- phosphoribulosylformimino-AICAR-phosphate + L-Glutamine -> D-erythro-imidazol-glycerol-phosphate + L-Glutamate + H+ + AICAR in the cytosol. GLUTAMIDOTRANS-RXN (EC 2.4.2.-, 4.1.3.-, 4.3.2.10), encoded by rsy:RSUY_05230.

superpathway of cytosolic glycolysis (plants), pyruvate dehydrogenase and TCA cycle
- NAD + CoA + 2-Oxoglutarate <-> NADH + CO2 + Succinyl-CoA in the cytosol. 2-Oxoglutarate dehydrogenase complex (EC 1.2.1.M9, 1.2.4.2, 1.8.1.4), encoded by ctrd:SOTOND1_00422 or ctr:CT_055 or ctrp:L11322_00585 or ctrp:L11322_00056.

Lysine degradation
- Glutaryl-CoA + Dihydrolipoamide <-> S-Glutaryldihydrolipoamide-E + CoA + H+ in the cytosol. 2-oxoacid dehydrogenase family protein (EC 2.3.1.61), encoded by ctrd:SOTOND1_00422 or ctr:CT_055.
- 2-Oxoadipate + Lipoamide <-> CO2 + S-Glutaryldihydrolipoamide-E in the cytosol. 2-Oxoglutarate Dehydrogenase E1 Component, Putative / Oxoglutarate Decarboxylase, Putative / Alpha-Ketoglutaric Dehydrogenase, Putative (EC 1.2.4.2), encoded by ctrp:L11322_00056.

Glutathione metabolism
- R-S-Cysteinylglycine + H2O <-> R-S-Alanine + Glycine in the cytosol. Cytosol Aminopeptidase (EC 3.4.11.1, 3.4.11.2, 3.4.11.23), encoded by ctrp:L11322_00047 or tid:Thein_1728.
- Cys-Gly + H2O <-> Glycine + L-Cysteine in the cytosol. L-cysteinylglycine dipeptidase (EC 3.4.11.1, 3.4.11.2, 3.4.11.23), encoded by ctrp:L11322_00047 or tid:Thein_1728.

Toluene degradation
- Toluol + NADPH + O2 + H+ -> o-Cresol + H2O + NADP in the cytosol. Toluene,NADPH:oxogen oxidoreductase (2-hydroxylating) (EC 1.14.13.7), encoded by btei:WS51_00535.
- NADPH + O2 + H+ + o-Cresol -> 3-Methylcatechol + H2O + NADP in the cytosol. o-Cresol,NADPH:oxogen oxidoreductase (2-hydroxylating) (EC 1.14.13.7), encoded by btei:WS51_00535.

pyruvate fermentation to acetate and lactate I
- NAD + CoA + Pyruvate <-> NADH + CO2 + Acetyl-CoA in the cytosol. Pyruvate Dehydrogenase (EC 1.2.1.-, 1.2.1.M10, 1.2.4.1), encoded by ctrp:L11322_00252 or ctrp:L11322_00585 or ctrp:L11322_00251 or ctrp:L11322_00253.

Pentose and glucuronate interconversions
- 2-Dehydro-3-deoxy-D-xylonate <-> Glycolaldehyde + Pyruvate in the cytosol. 2-Dehydro-3-Deoxy-D-Pentonate Glycolaldehyde-Lyase (Pyruvate-Forming) (EC 4.1.2.28), encoded by cii:CIMIT_11875.

glycerol degradation V
- Glycerone + Phosphoenolpyruvate -> Glycerone-phosphate + Pyruvate in the cytosol. Phosphoenolpyruvate:glycerone phosphotransferase (EC 2.7.1.121), encoded by aori:SD37_07780.

D-Glutamine and D-glutamate metabolism
- ATP + L-Alanine + UDP-MurNAc -> UDP-N-acetylmuramoyl-L-alanine + ADP + Phosphate + H+ in the cytosol. UDP-N-acetylmuramate:L-alanine ligase (ADP-forming) (EC 6.3.2.8), encoded by ctrp:L11322_00811.
- D-Glutamate + UDP-N-acetylmuramoyl-L-alanine + ATP -> UDP-N-acetylmuramoyl-L-alanyl-D-glutamate + ADP + Phosphate + H+ in the cytosol. UDP-N-acetylmuramoyl-L-alanine:D-glutamate ligase(ADP-forming) (EC 6.3.2.9), encoded by ctlj:L1115_00807.

Biosynthesis of ansamycins
- Aminofructose 6-phosphate + ribose-5-phosphate <-> Iminoerythrose 4-phosphate + Sedoheptulose7-phosphate in the cytosol. 1-deoxy-1-imino-D-erythrose 4-phosphate synthase (EC 2.2.1.1), encoded by ctrd:SOTOND1_00804.

Carbon fixation in photosynthetic organisms
- D-fructose-6-phosphate + Glyceraldehyde3-phosphate <-> D-Xylulose5-phosphate + D-Erythrose4-phosphate in the cytosol. Transketolase, Putative (EC 2.2.1.1), encoded by ctrd:SOTOND1_00804.
- Glycerone-phosphate + D-Erythrose4-phosphate <-> Sedoheptulose 1,7-bisphosphate in the cytosol. Sedoheptulose 1,7-Bisphosphate D-Glyceraldehyde-3-Phosphate-Lyase (EC 4.1.2.-, 4.1.2.13), encoded by ctrp:L11322_00219.

Tryptophan metabolism
- Indole-3-acetamide + H2O -> Indoleacetate + NH3 in the cytosol. Indole Acetamide Hydrolase (EC 3.5.1.4), encoded by pbk:Back11_42930 or lagg:B0E33_10030.
- NAD + CoA + 2-Oxoadipate <-> NADH + CO2 + Glutaryl-CoA in the cytosol. 2-Oxoadipate Dehydrogenase Complex (EC 1.2.4.2, 1.8.1.4, 2.3.1.61), encoded by ctrp:L11322_00056.

Biosynthesis of unsaturated fatty acids
- 3-Oxostearoyl-CoA + NADPH + H+ <-> 3-Hydroxystearoyl-CoA + NADP in the cytosol. rxn07573 (EC 1.1.1.-), encoded by ctrd:SOTOND1_00247.

Valine, leucine and isoleucine biosynthesis
- L-Isoleucine + H2O + NAD <-> 3MOP + NADH + NH3 + H+ in the cytosol. L-Isoleucine:NAD+ oxidoreductase(deaminating) (EC 1.4.1.9), encoded by ctrp:L11322_00822.

Sulfur metabolism
- Alkanesulfonate + FMNH2 + O2 <-> RCHO + H2O + FMN + Sulfite in the cytosol. alkanesulfonate, reduced-FMN:oxygen oxidoreductase (EC 1.14.14.5), encoded by pam:PANA_1376.
- H2O + 3-phosphoadenylylsulfate -> Phosphate + APS in the cytosol. 3'-Phospho-5'-Adenylyl Sulfate 3'-Phosphohydrolase (EC 3.1.3.7), encoded by ctrp:L11322_00823.

Drug metabolism - other enzymes
- 5'-Deoxy-5-fluorocytidine + H2O + H+ <-> Doxifluridine + NH3 in the cytosol. 5'-deoxy-5-fluorocytidine aminohydrolase (EC 3.5.4.5), encoded by dau:Daud_2046.
- 6-Thioinosine 5'-monophosphate + H2O + NAD <-> 6-Thioxanthine 5'-monophosphate + NADH + H+ in the cytosol. 6-thioinosine 5'-monophosphate:NAD+ oxidoreductase (EC 1.1.1.205), encoded by tth:TT_C0064.

cyanate degradation
- H+ + H2CO3 <-> H2O + CO2 in the cytosol. Carbonic acid hydro-lyase (EC 4.2.1.1), encoded by alg:AQULUS_11450.

Zeatin biosynthesis
- tRNA + DMAPP <-> tRNA containing 6-isopentenyladenosine + PPi in the cytosol. delta2-isopentenyl-diphosphate:tRNA isopentenyltransferase (EC 2.5.1.75), encoded by ctrp:L11322_00815.

Sphingolipid metabolism
- Sulfatide + H2O <-> Cerebroside + Sulfate + H+ in the cytosol. Sulfatide sulfohydrolase (EC 3.1.6.1, 3.1.6.8), encoded by vir:X953_15095.

Steroid hormone biosynthesis
- Estrone 3-sulfate + H2O -> Estrone + Sulfate + H+ in the cytosol. Estrone 3-sulfate sulfohydrolase (EC 3.1.6.1, 3.1.6.2), encoded by vir:X953_15095.

Styrene degradation
- Acrylamide + H2O -> Acrylate + NH3 in the cytosol. Acrylamidase (EC 3.5.1.4), encoded by lagg:B0E33_10030.

Kdo transfer to lipid IVA III (Chlamydia)
- CMP-KDO + kdo2-lipid iva <-> Kdo3-lipid IVA + CMP + H+ in the cytosol. Cmp-3-Deoxy-D-Manno-Oct-2-Ulosonate:(Kdo)2-Lipid Iva 3-Deoxy-D-Manno-Oct-2-Ulosonate Transferase [(2->8) Glycosidic Bond-Forming] (EC 2.4.99.14), encoded by ctll:L1440_00213.

archaetidylserine and archaetidylethanolamine biosynthesis
- 16 Oxidized-ferredoxins + (2S)-2,3-bis{[(3R,7R,11R)-3,7,11,15-tetramethylhexadecyl]oxy}propyl phosphate <-> 2,3-Bis-O-(geranylgeranyl)glycerol 1-phosphate + 16 Reduced-ferredoxins + 16 H+ in the cytosol. rxn45744_c, no gene assigned.
- 8 NAD(P)+ + (2S)-2,3-bis{[(3R,7R,11R)-3,7,11,15-tetramethylhexadecyl]oxy}propyl phosphate <-> 8 NADH-P-OR-NOP + 8 H+ + 2,3-Bis-O-(geranylgeranyl)glycerol 1-phosphate in the cytosol. rxn46348_c (EC 1.3.1.101), no gene assigned.

S-methyl-5-thio-alpha-D-ribose 1-phosphate degradation I
- 4-methylthio 2-oxobutyrate + L-Glutamine <-> L-Methionine + 2-Oxoglutaramate in the cytosol. rxn41389_c (EC 2.6.1.ag), no gene assigned.

Inositol phosphate metabolism
- L-Inositol + CDP-diacylglycerol <-> 1-Phosphatidyl-myo-inositol + CMP + H+ in the cytosol. CDPdiacylglycerol:myo-inositol 3-phosphatidyltransferase (EC 2.7.8.11), no gene assigned.

capsaicin biosynthesis
- 3 H2O + H+ + Isobutyryl-CoA + 2 Malonyl-acyl-carrierprotein- <-> 4 O2 + CoA + 2 ACP + (E)-8-methyl-6-nonenoate in the cytosol. RXN-8926, no gene assigned.
- 9 NADPH + 8 H+ + Isobutyryl-CoA + 2 Malonyl-acyl-carrierprotein- <-> 5 H2O + 9 NADP + CoA + 2 ACP + (E)-8-methyl-6-nonenoate in the cytosol. rxn41088_c, no gene assigned.

L-tyrosine degradation III
- L-Alanine -> Pyruvate + L-Tyrosine in the cytosol. rxn45449_c, no gene assigned.

stearate biosynthesis III (fungi)
- Palmitoyl-ACP + H+ + Malonyl-acyl-carrierprotein- <-> CO2 + ACP + 3-Oxostearoyl-[acp] in the cytosol. Hexadecanoyl-[acyl-carrier-protein]:malonyl-[acyl-carrier-protein]  C-acyltransferase, no gene assigned.

L-methionine biosynthesis I
- (2R)-2-azaniumyl-4-{[(2R)-2-azaniumyl-2-carboxylatoethyl]sulfanyl}butanoate <-> Homocysteine + Dehydroalanine in the cytosol. rxn42332_c, no gene assigned.

L-phenylalanine degradation III
- L-Alanine -> Pyruvate + L-Phenylalanine in the cytosol. rxn48224_c, no gene assigned.

Steroid biosynthesis
- Squalene 2,3-oxide <-> Cycloartenol in the cytosol. (S)-2,3-Epoxysqualene mutase (cyclizing, cycloartenol-forming) (EC 5.4.99.8), no gene assigned.

hydrogen sulfide biosynthesis II (mammalian)
- L-Cysteine <-> H2S + (2R)-2-azaniumyl-4-{[(2R)-2-azaniumyl-2-carboxylatoethyl]sulfanyl}butanoate in the cytosol. rxn45238_c, no gene assigned.

L-methionine biosynthesis IV (archaea)
- 3 H+ + H2S + L-Aspartate4-semialdehyde + 2 Reduced-ferredoxins <-> H2O + Homocysteine + 2 Oxidized-ferredoxins in the cytosol. rxn41427_c (EC 2.8.1.m), no gene assigned.

fatty acid salvage
- Octanoyl-CoA + Malonyl-acyl-carrierprotein- <-> CoA + CO2 + 3-oxodecanoyl-acp in the cytosol. octanoyl-CoA:malonyl-[acyl-carrier protein] C-heptanoyltransferase (decarboxylating, CoA-forming) (EC 2.3.1.207), no gene assigned.

nitrogen fixation I (ferredoxin)
- N2 + 16 H2O + 16 ATP + 8 Reduced-ferredoxins <-> 16 ADP + 16 Phosphate + 2 NH3 + 6 H+ + H2 + 8 Oxidized-ferredoxins in the cytosol. NITROGENASE-RXN (EC 1.18.6.1), no gene assigned.

superpathway of coenzyme A biosynthesis III (mammals)
- ADP + H+ -> ATP + PAN in the cytosol. type III pantothenate kinase (EC 2.7.1.33), no gene assigned.

salicylate degradation III
- H+ + SALC -> CO2 + Phenol in the cytosol. Salicylate Carboxy-Lyase (EC 4.1.1.91), no gene assigned.

hydrogen sulfide biosynthesis I
- H+ + Mercaptopyruvate <-> Pyruvate + H2S in the cytosol. RXN0-6945, no gene assigned.

hydrogen production I
- NAD + 2 H2 + 2 Oxidized-ferredoxins <-> NADH + 3 H+ + 2 Reduced-ferredoxins in the cytosol. bifurcating [FeFe] hydrogenase (EC 1.12.1.4), no gene assigned.

reductive acetyl coenzyme A pathway I (homoacetogenic bacteria)
- 5-Methyltetrahydrofolate + 2 Oxidized-ferredoxins <-> 2 H+ + 5-10-Methylenetetrahydrofolate + 2 Reduced-ferredoxins in the cytosol. 5-Methyltetrahydrofolate:Ferredoxin Oxidoreductase (EC 1.5.7.1), no gene assigned.